Cardiolipin Biosynthesis CL(20:4(5Z,8Z,11Z,14Z)/18:1(11Z)/20:4(5Z,8Z,11Z,14Z)/22:5(7Z,10Z,13Z,16Z,19Z)) (SMP0029641, PW030518)

Organism: Homo sapiens
Category: Metabolic

Summary
Cardiolipin (CL) is an important component of the inner mitochondrial membrane where it constitutes about 20% of the total lipid composition. It is essential for the optimal function of numerous enzymes that are involved in mitochondrial energy metabolism. (Wikipedia) Cardiolipin biosynthesis occurs mainly in the mitochondria, but there also exists an alternative synthesis route for CDP-diacylglycerol that takes place in the endoplasmic reticulum. This second route may supplement this pathway. All membrane-localized enzymes are coloured dark green in the image. First, dihydroxyacetone phosphate (or glycerone phosphate) from glycolysis is used by the cytosolic enzyme glycerol-3-phosphate dehydrogenase [NAD(+)] to synthesize sn-glycerol 3-phosphate. Second, the mitochondrial outer membrane enzyme glycerol-3-phosphate acyltransferase esterifies an acyl-group to the sn-1 position of sn-glycerol 3-phosphate to form 1-acyl-sn-glycerol 3-phosphate (lysophosphatidic acid or LPA). Third, the enzyme 1-acyl-sn-glycerol-3-phosphate acyltransferase converts LPA into phosphatidic acid (PA or 1,2-diacyl-sn-glycerol 3-phosphate) by esterifying an acyl-group to the sn-2 position of the glycerol backbone. PA is then transferred to the inner mitochondrial membrane to continue cardiolipin synthesis. Fourth, magnesium-dependent phosphatidate cytidylyltransferase catalyzes the conversion of PA into CDP-diacylglycerol. Fifth, CDP-diacylglycerol--glycerol-3-phosphate 3-phosphatidyltransferase synthesizes phosphatidylglycerophosphate (PGP). Sixth, phosphatidylglycerophosphatase and protein-tyrosine phosphatase dephosphorylates PGP to form phosphatidylglycerol (PG). Last, cardiolipin synthase catalyzes the synthesis of cardiolipin by transferring a phosphatidyl group from a second CDP-diacylglycerol to PG. It requires a divalent metal cation cofactor.

Steps
1. NADH + Dihydroxyacetone phosphate + Hydrogen Ion => NAD + Glycerol 3-phosphate; catalysed by Glycerol-3-phosphate dehydrogenase [NAD(+)], cytoplasmic (GPD1)
2. Arachidonyl-CoA + Glycerol 3-phosphate => Coenzyme A + LPA(20:4(5Z,8Z,11Z,14Z)/0:0); catalysed by Glycerol-3-phosphate acyltransferase 1, mitochondrial (GPAM)
3. LPA(20:4(5Z,8Z,11Z,14Z)/0:0) + cis-Vaccenoyl-CoA => Coenzyme A + PA(20:4(5Z,8Z,11Z,14Z)/18:1(11Z)); catalysed by 1-acyl-sn-glycerol-3-phosphate acyltransferase epsilon (AGPAT5)
4. Cytidine triphosphate + PA(20:4(5Z,8Z,11Z,14Z)/18:1(11Z)) => CDP-DG(20:4(5Z,8Z,11Z,14Z)/18:1(11Z)) + Pyrophosphate; catalysed by Phosphatidate cytidylyltransferase 2 (CDS2); EC 2.7.7.41
5. CDP-DG(20:4(5Z,8Z,11Z,14Z)/18:1(11Z)) + Glycerol 3-phosphate => Cytidine monophosphate + PGP(20:4(5Z,8Z,11Z,14Z)/18:1(11Z)); catalysed by CDP-diacylglycerol--glycerol-3-phosphate 3-phosphatidyltransferase, mitochondrial (PGS1); EC 2.7.8.5
6. Water + PGP(20:4(5Z,8Z,11Z,14Z)/18:1(11Z)) => Phosphate + PG(20:4(5Z,8Z,11Z,14Z)/18:1(11Z)); catalysed by Phosphatidylglycerophosphatase and protein-tyrosine phosphatase 1 (PTPMT1)
7. CDP-DG(20:4(5Z,8Z,11Z,14Z)/22:5(7Z,10Z,13Z,16Z,19Z)) + PG(20:4(5Z,8Z,11Z,14Z)/18:1(11Z)) => Cytidine monophosphate + CL(20:4(5Z,8Z,11Z,14Z)/18:1(11Z)/20:4(5Z,8Z,11Z,14Z)/22:5(7Z,10Z,13Z,16Z,19Z)); catalysed by Cardiolipin synthase (CRLS1)

Linked pathways
Glycolysis via Dihydroxyacetone phosphate

Proteins
Phosphatidate cytidylyltransferase 2 (CDS2, O95674); Cardiolipin synthase (CRLS1, Q9UJA2); CDP-diacylglycerol--glycerol-3-phosphate 3-phosphatidyltransferase, mitochondrial (PGS1, Q32NB8); Glycerol-3-phosphate acyltransferase 1, mitochondrial (GPAM, Q9HCL2); Glycerol-3-phosphate dehydrogenase [NAD(+)], cytoplasmic (GPD1, P21695); Phosphatidylglycerophosphatase and protein-tyrosine phosphatase 1 (PTPMT1, Q8WUK0); 1-acyl-sn-glycerol-3-phosphate acyltransferase epsilon (AGPAT5, Q9NUQ2)

Metabolites
Arachidonyl-CoA; CDP-DG(20:4(5Z,8Z,11Z,14Z)/18:1(11Z)); CDP-DG(20:4(5Z,8Z,11Z,14Z)/22:5(7Z,10Z,13Z,16Z,19Z)); CL(20:4(5Z,8Z,11Z,14Z)/18:1(11Z)/20:4(5Z,8Z,11Z,14Z)/22:5(7Z,10Z,13Z,16Z,19Z)); Coenzyme A; Cytidine monophosphate; Cytidine triphosphate; Dihydroxyacetone phosphate; Glycerol 3-phosphate; Hydrogen Ion; LPA(20:4(5Z,8Z,11Z,14Z)/0:0); NAD; NADH; PA(20:4(5Z,8Z,11Z,14Z)/18:1(11Z)); PG(20:4(5Z,8Z,11Z,14Z)/18:1(11Z)); PGP(20:4(5Z,8Z,11Z,14Z)/18:1(11Z)); Phosphate; Pyrophosphate; Water; cis-Vaccenoyl-CoA

References
PMID 16678169, PMID 21173190, PMID 22409430, PMID 18238778, PMID 16460752, PMID 24549054, PMID 7772607, PMID 14702039, PMID 17974005